One subsystem of Path2Models BMID000000140288, a genome-scale metabolic model of Mesorhizobium sp. (strain BNC1): 9 reactions and 12 genes.
The model assigns no subsystems; reactions are grouped by the KEGG pathway of their KEGG reaction, so a group may be only a fragment of its pathway. Arrows are two-way because the pipeline did not curate directions.

- glycerone phosphate <=> D-glyceraldehyde 3-phosphate in the intracellular. D-glyceraldehyde-3-phosphate aldose-ketose-isomerase (EC 5.3.1.1), encoded by Meso_1636 or MetaCyc_GI09_1663_MONOMER.
- beta-D-glucose 6-phosphate(2-) <=> 1D-myo-inositol 3-phosphate(2-) in the intracellular. 1D-myo-inositol-3-phosphate lyase (isomerizing) (EC 5.5.1.4), encoded by Meso_2694 or MetaCyc_GI09_2739_MONOMER.
- H2O + 1D-myo-inositol 3-phosphate(2-) <=> myo-inositol + phosphate in the intracellular. 1D-myo-Inositol 3-phosphate phosphohydrolase (EC 3.1.3.25), encoded by Meso_0435 or Meso_3185 or MetaCyc_GI09_441_MONOMER or MetaCyc_GI09_3242_MONOMER.
- H2O + 1D-myo-inositol 4-phosphate(2-) <=> myo-inositol + phosphate in the intracellular. 1D-myo-Inositol 4-phosphate phosphohydrolase (EC 3.1.3.25), encoded by Meso_0435 or Meso_3185.
- H2O + 1D-myo-inositol 1-phosphate(2-) <=> myo-inositol + phosphate in the intracellular. 1D-myo-Inositol 1-phosphate phosphohydrolase (EC 3.1.3.25), encoded by Meso_0435 or Meso_3185 or MetaCyc_GI09_441_MONOMER or MetaCyc_GI09_3242_MONOMER.
- H(+) + 6-phosphonato-5-dehydro-2-deoxy-D-gluconate(3-) + ADP <=> 5-dehydro-2-deoxy-D-gluconate + ATP in the intracellular. ATP:5-dehydro-2-deoxy-D-gluconate 6-phosphotransferase (EC 2.7.1.92), encoded by Meso_3703.
- 5-dehydro-2-deoxy-D-gluconate <=> 5-deoxy-D-glucuronate in the intracellular. 5-Deoxy-glucuranate isomerase (EC 5.3.1.-, 5.3.1.n1), encoded by Meso_0455.
- CoA + 3-oxopropanoate + NAD(+) <=> NADH(2-) + CO(2) + acetyl-CoA(4-) in the intracellular. 3-Oxopropanoate:NAD+ oxidoreductase (decarboxylating, CoA-acetylating) (EC 1.2.1.-, 1.2.1.18, 1.2.1.27), encoded by Meso_3319 or MetaCyc_GI09_3378_MONOMER.
- CO(2) + acetyl-CoA(4-) + NADPH <=> CoA + 3-oxopropanoate + NADP(+) in the intracellular. 3-Oxopropanoate:NADP+ oxidoreductase (decarboxylating, CoA-acetylating) (EC 1.2.1.-, 1.2.1.18), encoded by Meso_3319.

Subsystem: Inositol phosphate metabolism